One subsystem of Lreu_draft_3_refined (Lactobacillus_reuteri_MM41A_GEM), a genome-scale metabolic model of Limosilactobacillus reuteri: 13 reactions and 18 genes.
The model file names no subsystems; reactions are grouped by the subsystem or pathway that their identifiers have in BiGG, VMH, KEGG or MetaCyc, so a group may be only a fragment of its pathway.

reaction | equation | compartment | EC | gene rule | PMID
4-aminobutyrate transaminase | 4-Aminobutanoate + 2-Oxoglutarate -> L-Glutamate + Succinic semialdehyde | cytosol | 2.6.1.19 | b2662_missing or MBLCLPDI_00215 | -
Acetylornithine transaminase | N2-Acetyl-L-ornithine + 2-Oxoglutarate <-> N-Acetyl-L-glutamate 5-semialdehyde + L-Glutamate | cytosol | 2.6.1.11 | b2662_missing or b1748_missing or b3359_missing or MBLCLPDI_00215 | -
Glutamate 5-kinase | ATP + L-Glutamate -> ADP + L-Glutamate 5-phosphate | cytosol | 2.7.2.11 | MBLCLPDI_00376 | -
Glutamate-5-semialdehyde dehydrogenase | L-Glutamate 5-phosphate + H+ + NADPH -> L-Glutamate 5-semialdehyde + NADP+ + Phosphate | cytosol | 1.2.1.41 | MBLCLPDI_00375 | -
L-glutamate 5-semialdehyde dehydratase (spontaneous) | L-Glutamate 5-semialdehyde <-> 1-Pyrroline-5-carboxylate + H2O + H+ | cytosol | - | - | -
Pyrroline-5-carboxylate reductase | 1-Pyrroline-5-carboxylate + 2 H+ + NADPH -> NADP+ + L-Proline | cytosol | 1.5.1.2 | MBLCLPDI_00374 | -
Succinate-semialdehyde dehydrogenase (NAD) | H2O + NAD+ + Succinic semialdehyde -> 2 H+ + NADH + Succinate | cytosol | 1.2.1.16, 1.2.1.24 | MBLCLPDI_00036 | -
Succinate-semialdehyde dehydrogenase (NADP) | H2O + NADP+ + Succinic semialdehyde -> 2 H+ + NADPH + Succinate | cytosol | 1.2.1.16, 1.2.1.79 | MBLCLPDI_00036 or b2661_missing | -
Carbamoyl-phosphate synthase (glutamine-hydrolysing) | 2 ATP + L-Glutamine + H2O + Bicarbonate -> 2 ADP + Carbamoyl phosphate + L-Glutamate + 2 H+ + Phosphate | cytosol | 6.3.5.5 | (MBLCLPDI_00090 and MBLCLPDI_00091) or (lp_0526_missing and lp_0527_missing) | -
Ornithine carbamoyltransferase | Carbamoyl phosphate + L Ornithine <-> L-Citrulline + H+ + Phosphate | cytosol | 2.1.3.3 | b4254_missing or MBLCLPDI_00468 | -
Argininosuccinate synthase | L-Aspartate + ATP + L-Citrulline -> AMP + N(omega)-(L-Arginino)succinate + H+ + Diphosphate | cytosol | 6.3.4.5 | MBLCLPDI_00819 | -
Argininosuccinate lyase | N(omega)-(L-Arginino)succinate <-> L-Arginine + Fumarate | cytosol | 4.3.2.1 | MBLCLPDI_00820 | -
Methylthioadenosine nucleosidase | 5-Methylthioadenosine + H2O -> 5-Methylthio-D-ribose + Adenine | cytosol | 3.2.2.16, 3.2.2.9 | MBLCLPDI_00684 | -

Genes: b2662_missing, MBLCLPDI_00215, b1748_missing, b3359_missing, MBLCLPDI_00820, MBLCLPDI_00819, MBLCLPDI_00090, MBLCLPDI_00091, lp_0526_missing, lp_0527_missing, MBLCLPDI_00375, MBLCLPDI_00376, MBLCLPDI_00684, b4254_missing, MBLCLPDI_00468, MBLCLPDI_00374, MBLCLPDI_00036, b2661_missing

Subsystem: Arginine and proline metabolism